Reactions with no subsystem in Alistipes indistinctus (metagenomic species pangenome msp_0318) (part 1 of 3)
Subsystem of Gut microbiome atlas model msp_0318, a genome-scale metabolic model of Alistipes indistinctus (metagenomic species pangenome msp_0318). It holds 544 reactions.

reaction | equation | compartment | EC | gene rule | PMID
Ferrocytochrome-c:hydrogen-peroxide oxidoreductase | H2O2 + 2 H+ + 2 Cytochrome c2+ -> 2 H2O + 2 Cytochrome c3+ | cytosol | 1.11.1.5 | - | -
Raffinose:raffinose alpha-D-galactosyltransferase | 2 Melitose <-> Sucrose + 1F-alpha-D-Galactosylraffinose | cytosol | 2.4.1.166 | - | -
CoA:NAD+ oxidoreductase | NADH + H+ + CoA-disulfide -> NAD + 2 CoA | cytosol | 1.8.1.14 | - | -
Triphosphate phosphohydrolase | Phosphate + PPi -> H2O + Triphosphate | cytosol | 3.6.1.25, 3.6.1.1 | - | -
ATP:polyphosphate phosphotransferase | ADP + H+ + Triphosphate -> ATP + PPi | cytosol | 2.7.4.1 | - | -
adenylate kinase (Inorganic triphosphate) | AMP + H+ + Triphosphate <-> ADP + PPi | cytosol | 2.7.4.3 | - | -
S-Adenosyl-L-homocysteine aminohydrolase | NH3 + S-Inosyl-L-homocysteine -> H2O + S-Adenosyl-homocysteine + H+ | cytosol | 3.5.4.28 | - | -
S-adenosyl-L-methionine:arsenite As-methyltransferase | S-Adenosyl-L-methionine + Arsenite <-> S-Adenosyl-homocysteine + 2 H+ + Methylarsonate | cytosol | 2.1.1.137 | - | -
uroporphyrinogen methyltransferase | 2 S-Adenosyl-L-methionine + UroporphyrinogenIII <-> 2 S-Adenosyl-homocysteine + 4 H+ + Sirohydrochlorin | cytosol | 2.1.1.107 | - | -
sirohydrochlorin ferrochelatase | Fe2+ + Sirohydrochlorin <-> 2 H+ + Siroheme | cytosol | - | - | -
Biomass_Bacteria | 54.613 H2O + 59.98 ATP + 0.001787 NAD + 4.5e-05 NADH + 0.000335 NADPH + 0.000112 NADP + 0.000168 CoA + 0.01128 NH3 + 0.000223 FAD + 0.000223 Pyridoxal phosphate + 0.000223 S-Adenosyl-L-methionine + 0.000279 Acetyl-CoA + 0.2557 L-Glutamate + 0.000223 Heme + 0.003008 Mn2+ + 0.5953 Glycine + 0.003008 Zn2+ + 0.4991 L-Alanine + 0.2091 GTP + 0.3334 L-Lysine + 0.2342 L-Aspartate + 0.000223 GSH + 0.00376 Sulfate + 0.2874 L-Arginine + 0.1298 CTP + 0.2557 L-Glutamine + 0.2097 L-Serine + 0.000223 TPP + 0.003008 Cu2+ + 0.1493 L-Methionine + 0.1401 UTP + 0.004512 Ca2+ + 0.05523 L-Tryptophan + 0.18 L-Phenylalanine + 0.134 L-Tyrosine + 3.1e-05 Malonyl-CoA + 9.8e-05 Succinyl-CoA + 0.08899 L-Cysteine + 0.000223 Tetrahydrofolate + 0.004512 Cl- + 0.4378 L-Leucine + 0.02481 dATP + 0.03327 Putrescine + 0.0921 L-Histidine + 0.000223 5-10-Methylenetetrahydrofolate + 0.2148 L-Proline + 0.2342 L-Asparagine + 0.003008 Co2+ + 0.4119 L-Valine + 0.2465 L-Threonine + 0.000223 10-Formyltetrahydrofolate + 0.000223 Chorismate + 0.000223 Riboflavin + 0.02561 dGTP + 0.007519 Mg + 0.006744 Spermidine + 0.2823 L-Isoleucine + 0.000223 5-Methyltetrahydrofolate + 0.02561 dCTP + 0.02481 TTP + 0.000223 Siroheme + 5.5e-05 Bactoprenyl diphosphate + 0.006767 Fe2+ + 0.006767 fe3 + 0.001345 two linked disacharide tripeptide murein units (uncrosslinked, middle of chain) + 0.000605 two disacharide linked murein units, tripeptide crosslinked tetrapeptide (A2pm->D-ala) (middle of chain) + 0.005381 two linked disacharide tetrapeptide murein units (uncrosslinked, middle of chain) + 0.005448 two disacharide linked murein units, tetrapeptide corsslinked tetrapeptide (A2pm->D-ala) (middle of chain) + 0.000673 three disacharide linked murein units (tetrapeptide crosslinked tetrapeptide (A2pm->D-ala) & tetrapeptide corsslinked tetrapeptide (A2pm->D-ala)) (middle of chain) -> 59.81 ADP + 58.8062 Phosphate + 0.7498 PPi + 59.81 H+ + Biomass | cytosol | - | - | -
Acetyl-CoA:glycine C-acetyltransferase | CoA + 2-Amino-acetoacetate -> Acetyl-CoA + Glycine | cytosol | 2.3.1.29 | - | -
Acetyl-CoA:maltose O-acetyltransferase | Acetyl-CoA + Maltose -> CoA + Acetyl-maltose | cytosol | 2.3.1.79 | - | -
Acetyl-CoA:kanamycin-B N6'-acetyltransferase | Acetyl-CoA + Bekanamycin -> CoA + H+ + N6'-Acetylkanamycin-B | cytosol | 2.3.1.82 | - | -
dTDP-4-acetamido-4,6-dideoxy-D-glucose:2-oxoglutarate | CoA + 2-Oxoglutarate + H+ + dTDP-4-acetamido-4,6-dideoxy-D-glucose <-> Acetyl-CoA + L-Glutamate + dTDP-4-oxo-6-deoxy-D-glucose | cytosol | 2.6.1.33 | - | -
Acetyl-CoA:chloramphenicol O3-acetyltransferase | Acetyl-CoA + Chloramphenicol -> CoA + Chloramphenicol 3-acetate | cytosol | 2.3.1.28 | - | -
Acyl-CoA:beta-D-galactoside 6-acetyltransferase | Acetyl-CoA + beta-D-Galactoside -> CoA + 6-Acetyl-beta-D-galactoside | cytosol | 2.3.1.18 | - | -
Acetyl-CoA:carbon-dioxide ligase (ADP-forming) | Acetyl-CoA + Carboxybiotin-carboxyl-carrier protein -> Malonyl-CoA + Holo-[carboxylase] | cytosol | 6.4.1.2 | - | -
biotin-carboxyl-carrier-protein:carbon-dioxide ligase (ADP-forming) | ATP + H2CO3 + Holo-[carboxylase] <-> ADP + Phosphate + H+ + Carboxybiotin-carboxyl-carrier protein | cytosol | 6.3.4.14 | - | -
D-glucose O-acetyltransferase | Acetyl-CoA + D-Glucose -> CoA + 6-Acetyl-D-glucose | cytosol | 2.3.1.79 | - | -
Spermidine acetyltransferase (N8) | Acetyl-CoA + Spermidine -> CoA + H+ + N8-Acetylspermidine | cytosol | 2.3.1.57 | - | -
Spermidine acetyltransferase (spermine) | 2 Acetyl-CoA + Spermine -> 2 CoA + 2 H+ + N1,N12-Diacetylspermine | cytosol | 2.3.1.57 | - | -
acetyl-CoA:phosphinothricin N-acetyltransferase | Acetyl-CoA + Phosphinothricin <-> CoA + N-Acetylphinothricin | cytosol | 2.3.1.183 | - | -
10-Formyltetrahydrofolate:L-glutamate ligase (ADP-forming) | ATP + L-Glutamate + 10-Formyltetrahydrofolate -> ADP + Phosphate + H+ + 10-Formyl-THF-L-glutamate | cytosol | 6.3.2.12, 6.3.2.17 | - | -
10-Formyltetrahydrofolyl L-glutamate:L-glutamate gamma-ligase | ATP + L-Glutamate + 10-Formyl-THF-L-glutamate -> ADP + Phosphate + H+ + 10-Formyl-THF-polyglutamate | cytosol | 6.3.2.17 | - | -
4-Hydroxy-L-glutamate:2-oxoglutarate aminotransferase | 2-Oxoglutarate + 4-Hydroxy-L-glutamate <-> L-Glutamate + 4-Hydroxy-2-oxoglutarate | cytosol | 2.6.1.23, 2.6.1.1 | - | -
rxn04286 | dTDP-4-oxo-6-deoxy-D-glucose <-> dTDP-3-oxo-6-deoxy-D-glucose | cytosol | - | - | -
Glycodeoxycholate amidohydrolase | H2O + Glycodeoxycholate <-> Glycine + Deoxycholate | cytosol | 3.5.1.24 | - | -
aminopeptidase (pro-gly) | H2O + L-Prolinylglycine <-> Glycine + L-Proline | cytosol | 3.4.11.2 | - | -
glycine-cleavage complex (lipoamide), mitochondrial | Glycine + H+ + Lipoamide <-> CO2 + S-aminomethyldihydrolipoamide | cytosol | 1.4.4.2 | - | -
glycine-cleavage system (lipoamide) irreversible, mitochondrial | Tetrahydrofolate + S-aminomethyldihydrolipoamide <-> NH3 + 5-10-Methylenetetrahydrofolate + Dihydrolipoamide | cytosol | 2.1.2.10 | - | -
5-Methyltetrahyfrofolate:(acceptor) oxidoreductase | 5-10-Methylenetetrahydrofolate + FADH2 <-> FAD + 5-Methyltetrahydrofolate | cytosol | 1.5.1.20, 1.7.99.5 | - | -
TMDSf | 5-10-Methylenetetrahydrofolate + dUMP + FMNH2 <-> FMN + Tetrahydrofolate + dTMP | cytosol | 2.1.1.45 | - | -
PDH2 | CoA + Pyruvate + FMN + H+ -> CO2 + Acetyl-CoA + FMNH2 | cytosol | 1.2.7.1 | - | -
5,6,7,8-Tetrahydrofolate:NAD+ oxidoreductase | NAD + Tetrahydrofolate -> NADH + 3 H+ + Folate | cytosol | 1.5.1.3 | - | -
5,6,7,8-Tetrahydrofolate:NADP+ oxidoreductase | NADP + Tetrahydrofolate -> NADPH + 3 H+ + Folate | cytosol | 1.5.1.3 | - | -
Dihydrolipoamide:NAD+ oxidoreductase | NAD + Dihydrolipoamide <-> NADH + H+ + Lipoamide | cytosol | 1.8.1.4 | - | -
3-methyl-2-oxobutanoate:[dihydrolipoyllysine-residue | H+ + 3-Methyl-2-oxobutanoate + Lipoamide -> CO2 + S-(2-Methylpropionyl)-dihydrolipoamide | cytosol | 1.2.4.4 | - | -
4-methyl-2-oxopentanoate:[dihydrolipoyllysine-residue | H+ + 4MOP + Lipoamide -> CO2 + S-(3-Methylbutanoyl)-dihydrolipoamide | cytosol | 1.2.4.4 | - | -
(S)-3-Methyl-2-oxopentanoate:[dihydrolipoyllysine-residue | H+ + Lipoamide + 3MOP -> CO2 + S-(2-Methylbutanoyl)-dihydrolipoamide | cytosol | 1.2.4.4 | - | -
4-methyl-2-oxopentanoate:[dihydrolipoyllysine-residue | H+ + 4MOP + Lipoamide -> CO2 + S-(3-Methylbutanoyl)-dihydrolipoamide-E | cytosol | 1.2.4.4 | - | -
(S)-3-Methyl-2-oxopentanoate:[dihydrolipoyllysine-residue | H+ + Lipoamide + 3MOP -> CO2 + S-(2-Methylbutanoyl)-dihydrolipoamide-E | cytosol | 1.2.4.4 | - | -
thiazole phosphate synthesis (xylulose 5-phosphate), yeast-specific | Glycine + H+ + L-Cysteine + D-Xylulose5-phosphate + O-Acetyl-L-homoserine -> 3 H2O + CO2 + NH3 + Pyruvate + Acetate + GABA + 4-Methyl-5--2-phosphoethyl-thiazole | cytosol | - | - | -
Cystathionine L-homocysteine-lyase (deaminating) | H2O + Cystathionine <-> NH3 + Pyruvate + Homocysteine | cytosol | 4.4.1.8 | - | -
L-2,4-Diaminobutanoate:pyruvate aminotransferase | Pyruvate + L-2,4-Diaminobutyrate <-> L-Alanine + L-Aspartate4-semialdehyde | cytosol | 2.6.1.46 | - | -
N-Acetylmuramoyl-Ala amidohydrolase | H2O + N-Acetylmuramoyl-Ala <-> L-Alanine + N-Acetyl-D-muramoate | cytosol | 3.5.1.28 | - | -
N-Acetylmuramoyl-Ala amidohydrolase | H2O + N-Acetylmuramoyl-Ala <-> L-Alanine + N-Acetylmuramate | cytosol | 3.5.1.28 | - | -
2-Acetolactate pyruvate-lyase (carboxylating) | TPP + ALCTT <-> Pyruvate + 2-Hydroxyethyl-ThPP | cytosol | 2.2.1.6 | - | -
rxn05938 | CoA + Pyruvate + Oxidizedferredoxin -> CO2 + Acetyl-CoA + H+ + Reducedferredoxin | cytosol | 1.2.7.1 | - | -
Ferredoxin:NADP+ oxidoreductase | NADP + H+ + Reducedferredoxin <-> NADPH + Oxidizedferredoxin | cytosol | 1.18.1.2 | - | -
Reduced ferredoxin:H+ oxidoreductase | 2 Oxidizedferredoxin + H2 -> 2 H+ + 2 Reducedferredoxin | cytosol | 1.12.7.2 | - | -
2-oxoglutarate synthase (rev) | CO2 + H+ + Succinyl-CoA + Reducedferredoxin <-> CoA + 2-Oxoglutarate + Oxidizedferredoxin | cytosol | 1.2.7.3 | - | -
Oxalosuccinate:NADP+ oxidoreductase (decarboxylating) | NADPH + CO2 + 2-Oxoglutarate -> NADP + 2 H+ + Oxalosuccinate | cytosol | 1.1.1.42 | - | -
rxn11732 | NADH + 2-Oxoglutarate + H+ -> NAD + 2-Hydroxyglutarate | cytosol | 1.1.1.95 | - | -
2-oxobutanoate:ferredoxin 2-oxidoreductase (CoA-propionylating) | CoA + 2-Oxobutyrate + Oxidizedferredoxin <-> CO2 + H+ + Propionyl-CoA + Reducedferredoxin | cytosol | 1.2.7.1, 1.2.7.2 | - | -
3-(indol-3-yl)pyruvate:ferredoxin oxidoreductase | CO2 + H+ + S-2-(Indol-3-yl)acetyl-CoA + Reducedferredoxin -> CoA + Indolepyruvate + Oxidizedferredoxin | cytosol | 1.2.7.8 | - | -
rxn90004 | Pyruvate + dCTP <-> Phosphoenolpyruvate + dCDP | cytosol | 2.7.1.40 | - | -
CTP:pyruvate O2-phosphotransferase | Phosphoenolpyruvate + CDP -> Pyruvate + CTP | cytosol | 2.7.1.40 | - | -
rxn90005 | Pyruvate + TTP <-> Phosphoenolpyruvate + dTDP | cytosol | 2.7.1.40 | - | -
UTP:pyruvate O2-phosphotransferase | UDP + Phosphoenolpyruvate -> Pyruvate + UTP | cytosol | 2.7.1.40 | - | -
UTP:D-fructose-6-phosphate 1-phosphotransferase | UTP + D-fructose-6-phosphate -> UDP + D-fructose-1,6-bisphosphate | cytosol | 2.7.1.11 | - | -
UTP:Sedoheptulose 7-phosphate 1-phosphotransferase | UTP + Sedoheptulose7-phosphate -> UDP + Sedoheptulose 1,7-bisphosphate | cytosol | 2.7.1.11 | - | -
ITP:pyruvate O2-phosphotransferase | Phosphoenolpyruvate + IDP -> Pyruvate + ITP | cytosol | 2.7.1.40 | - | -
ITP:D-fructose-6-phosphate 1-phosphotransferase | ITP + D-fructose-6-phosphate -> IDP + D-fructose-1,6-bisphosphate | cytosol | 2.7.1.11 | - | -
adentylate kinase (ITP) | AMP + ITP <-> ADP + IDP | cytosol | 2.7.4.3 | - | -
ITP:Sedoheptulose 7-phosphate 1-phosphotransferase | ITP + Sedoheptulose7-phosphate -> IDP + Sedoheptulose 1,7-bisphosphate | cytosol | 2.7.1.11 | - | -
CTP:D-fructose-6-phosphate 1-phosphotransferase | CTP + D-fructose-6-phosphate -> CDP + D-fructose-1,6-bisphosphate | cytosol | 2.7.1.11 | - | -
CTP:Sedoheptulose 7-phosphate 1-phosphotransferase | CTP + Sedoheptulose7-phosphate -> CDP + Sedoheptulose 1,7-bisphosphate | cytosol | 2.7.1.11 | - | -
CTP:N-acylneuraminate cytidylyltransferase | CTP + N-Acylneuraminate -> PPi + CMP-N-acylneuraminate | cytosol | 2.7.7.43 | - | -
CDP-diacylglycerol synthetase (n-C12:0) | CTP + 1,2-didodecanoyl-sn-glycerol 3-phosphate <-> PPi + CDP-1,2-didodecanoylglycerol | cytosol | 2.7.7.41 | - | -
Phosphatidylglycerol synthase (n-C12:0) | Glycerol-3-phosphate + CDP-1,2-didodecanoylglycerol <-> CMP + Phosphatidylglycerophosphate didodecanoyl | cytosol | 2.7.8.5 | - | -
Phosphatidylserine syntase (n-C12:0) | L-Serine + CDP-1,2-didodecanoylglycerol -> CMP + H+ + phosphatidylserine didodecanoyl | cytosol | 2.7.8.8 | - | -
Phosphatidylserine decarboxylase (n-C12:0) | 2 H+ + phosphatidylserine didodecanoyl <-> CO2 + phosphatidylethanolamine didodecanoyl | cytosol | 4.1.1.65 | - | -
Phospholipase A1 (phosphatidylethanolamine, n-C12:0) (periplasm) | H2O + phosphatidylethanolamine didodecanoyl -> H+ + ddca + 2-Acyl-sn-glycero-3-phosphoethanolamine dodecanoyl | cytosol | 3.1.1.32 | - | -
fatty-acid-CoA ligase (dodecanoate transport via vectoral Co-A coupling) | ATP + CoA + H+ + ddca -> PPi + AMP + Lauroyl-CoA | cytosol | 6.2.1.3 | - | -
Lysophospholipase L2 (2-acylglycerophosphoethanolamine, n-C12:0) | H2O + 2-Acyl-sn-glycero-3-phosphoethanolamine dodecanoyl -> H+ + Glycerophosphoethanolamine + ddca | cytosol | 3.1.1.5 | - | -
Phospholipase A2 (phosphatidylethanolamine, n-C12:0) (periplasm) | H2O + phosphatidylethanolamine didodecanoyl -> H+ + ddca + 1-Acyl-sn-glycero-3-phosphoethanolamine dodecanoyl | cytosol | 3.1.1.4 | - | -
Lysophospholipase L1 (2-acylglycerophosphoethanolamine, n-C12:0) (periplasm) | H2O + 1-Acyl-sn-glycero-3-phosphoethanolamine dodecanoyl -> H+ + Glycerophosphoethanolamine + ddca | cytosol | 3.1.1.5 | - | -
CDP-diacylglycerol synthetase (n-C14:0) | CTP + 1,2-ditetradecanoyl-sn-glycerol 3-phosphate <-> PPi + CDP-1,2-ditetradecanoylglycerol | cytosol | 2.7.7.41 | - | -
Phosphatidylglycerol synthase (n-C14:0) | Glycerol-3-phosphate + CDP-1,2-ditetradecanoylglycerol <-> CMP + Phosphatidylglycerophosphate ditetradecanoyl | cytosol | 2.7.8.5 | - | -
Phosphatidylserine syntase (n-C14:0) | L-Serine + CDP-1,2-ditetradecanoylglycerol -> CMP + H+ + phosphatidylserine ditetradecanoyl | cytosol | 2.7.8.8 | - | -
Phosphatidylserine decarboxylase (n-C14:0) | 2 H+ + phosphatidylserine ditetradecanoyl <-> CO2 + phosphatidylethanolamine ditetradecanoyl | cytosol | 4.1.1.65 | - | -
Phospholipase A1 (phosphatidylethanolamine, n-C14:0) (periplasm) | H2O + phosphatidylethanolamine ditetradecanoyl -> H+ + Myristic acid + 2-Acyl-sn-glycero-3-phosphoethanolamine tetradecanoyl | cytosol | 3.1.1.32 | - | -
Lysophospholipase L2 (2-acylglycerophosphoethanolamine, n-C14:0) | H2O + 2-Acyl-sn-glycero-3-phosphoethanolamine tetradecanoyl -> H+ + Glycerophosphoethanolamine + Myristic acid | cytosol | 3.1.1.5 | - | -
Phospholipase A2 (phosphatidylethanolamine, n-C14:0) (periplasm) | H2O + phosphatidylethanolamine ditetradecanoyl -> H+ + Myristic acid + 1-Acyl-sn-glycero-3-phosphoethanolamine tetradecanoyl | cytosol | 3.1.1.4 | - | -
Lysophospholipase L1 (2-acylglycerophosphoethanolamine, n-C14:0) (periplasm) | H2O + 1-Acyl-sn-glycero-3-phosphoethanolamine tetradecanoyl -> H+ + Glycerophosphoethanolamine + Myristic acid | cytosol | 3.1.1.5 | - | -
CDP-diacylglycerol synthetase (n-C14:1) | CTP + 1,2-ditetradec-7-enoyl-sn-glycerol 3-phosphate <-> PPi + CDP-1,2-ditetradec-7-enoylglycerol | cytosol | 2.7.7.41 | - | -
Phosphatidylglycerol synthase (n-C14:1) | Glycerol-3-phosphate + CDP-1,2-ditetradec-7-enoylglycerol <-> CMP + Phosphatidylglycerophosphate ditetradec-7-enoyl | cytosol | 2.7.8.5 | - | -
Phosphatidylserine syntase (n-C14:1) | L-Serine + CDP-1,2-ditetradec-7-enoylglycerol -> CMP + H+ + phosphatidylserine ditetradec-7-enoyl | cytosol | 2.7.8.8 | - | -
Phosphatidylserine decarboxylase (n-C14:1) | 2 H+ + phosphatidylserine ditetradec-7-enoyl <-> CO2 + phosphatidylethanolamine ditetradec-7-enoyl | cytosol | 4.1.1.65 | - | -
Phospholipase A1 (phosphatidylethanolamine, n-C14:1) (periplasm) | H2O + phosphatidylethanolamine ditetradec-7-enoyl -> H+ + tetradecenoate + 2-Acyl-sn-glycero-3-phosphoethanolamine tetradec-7-enoyl | cytosol | 3.1.1.32 | - | -
fatty-acid-CoA ligase (tetradecenoate transport via vectoral Co-A coupling) | ATP + CoA + H+ + tetradecenoate -> PPi + AMP + Tetradecenoyl-CoA | cytosol | 6.2.1.3 | - | -
Lysophospholipase L2 (2-acylglycerophosphoethanolamine, n-C14:1) | H2O + 2-Acyl-sn-glycero-3-phosphoethanolamine tetradec-7-enoyl -> H+ + Glycerophosphoethanolamine + tetradecenoate | cytosol | 3.1.1.5 | - | -
Phospholipase A2 (phosphatidylethanolamine, n-C14:1) (periplasm) | H2O + phosphatidylethanolamine ditetradec-7-enoyl -> H+ + tetradecenoate + 1-Acyl-sn-glycero-3-phosphoethanolamine tetradec-7-enoyl | cytosol | 3.1.1.4 | - | -
Lysophospholipase L1 (2-acylglycerophosphoethanolamine, n-C14:1) (periplasm) | H2O + 1-Acyl-sn-glycero-3-phosphoethanolamine tetradec-7-enoyl -> H+ + Glycerophosphoethanolamine + tetradecenoate | cytosol | 3.1.1.5 | - | -
CDP-diacylglycerol synthetase (n-C16:0) | CTP + 1,2-dihexadecanoyl-sn-glycerol 3-phosphate <-> PPi + CDP-1,2-dihexadecanoylglycerol | cytosol | 2.7.7.41 | - | -
Phosphatidylglycerol synthase (n-C16:0) | Glycerol-3-phosphate + CDP-1,2-dihexadecanoylglycerol -> CMP + Phosphatidylglycerophosphate dihexadecanoyl | cytosol | 2.7.8.5 | - | -
Phosphatidylserine syntase (n-C16:0) | L-Serine + CDP-1,2-dihexadecanoylglycerol -> CMP + H+ + phosphatidylserine dihexadecanoyl | cytosol | 2.7.8.8 | - | -
Phosphatidylserine decarboxylase (n-C16:0) | 2 H+ + phosphatidylserine dihexadecanoyl <-> CO2 + phosphatidylethanolamine dihexadecanoyl | cytosol | 4.1.1.65 | - | -
Phospholipase A1 (phosphatidylethanolamine, n-C16:0) (periplasm) | H2O + phosphatidylethanolamine dihexadecanoyl -> H+ + Palmitate + 2-Acyl-sn-glycero-3-phosphoethanolamine (n-C16:0) | cytosol | 3.1.1.32 | - | -
Lysophospholipase L2 (2-acylglycerophosphoethanolamine, n-C16:0) | H2O + 2-Acyl-sn-glycero-3-phosphoethanolamine (n-C16:0) -> H+ + Palmitate + Glycerophosphoethanolamine | cytosol | 3.1.1.5 | - | -
Phospholipase A2 (phosphatidylethanolamine, n-C16:0) (periplasm) | H2O + phosphatidylethanolamine dihexadecanoyl -> H+ + Palmitate + 1-Acyl-sn-glycero-3-phosphoethanolamine hexadecanoyl | cytosol | 3.1.1.4 | - | -
Lysophospholipase L1 (2-acylglycerophosphoethanolamine, n-C16:0) (periplasm) | H2O + 1-Acyl-sn-glycero-3-phosphoethanolamine hexadecanoyl -> H+ + Palmitate + Glycerophosphoethanolamine | cytosol | 3.1.1.5 | - | -
CDP-diacylglycerol synthetase (n-C16:1) | CTP + 1,2-dihexadec-9-enoyl-sn-glycerol 3-phosphate <-> PPi + CDP-1,2-dihexadec-9-enoylglycerol | cytosol | 2.7.7.41 | - | -
Phosphatidylglycerol synthase (n-C16:1) | Glycerol-3-phosphate + CDP-1,2-dihexadec-9-enoylglycerol <-> CMP + Phosphatidylglycerophosphate dihexadec-9-enoyl | cytosol | 2.7.8.5 | - | -
Phosphatidylserine syntase (n-C16:1) | L-Serine + CDP-1,2-dihexadec-9-enoylglycerol -> CMP + H+ + phosphatidylserine dihexadec-9-enoyl | cytosol | 2.7.8.8 | - | -
Phosphatidylserine decarboxylase (n-C16:1) | 2 H+ + phosphatidylserine dihexadec-9-enoyl <-> CO2 + phosphatidylethanolamine dihexadec-9enoyl | cytosol | 4.1.1.65 | - | -
cyclopropane fatty acid synthase (Phosphatidylethanolamine, n-C16:0) | 2 S-Adenosyl-L-methionine + phosphatidylethanolamine dihexadec-9enoyl -> 2 S-Adenosyl-homocysteine + 3 H+ + cyclopropane phosphatidylethanolamine dihexadec-9,10-cyclo-anoyl | cytosol | 2.1.1.79 | - | -
Phospholipase A1 (phosphatidylethanolamine, n-C16:1) (periplasm) | H2O + phosphatidylethanolamine dihexadec-9enoyl -> H+ + hexadecenoate + 2-Acyl-sn-glycero-3-phosphoethanolamine hexadec-9-enoyl | cytosol | 3.1.1.32 | - | -
fatty-acid-CoA ligase (hexadecenoate transport via vectoral Co-A coupling) | ATP + CoA + H+ + hexadecenoate -> PPi + AMP + Hexadecenoyl-CoA | cytosol | 6.2.1.3 | - | -
Lysophospholipase L2 (2-acylglycerophosphoethanolamine, n-C16:1) | H2O + 2-Acyl-sn-glycero-3-phosphoethanolamine hexadec-9-enoyl -> H+ + Glycerophosphoethanolamine + hexadecenoate | cytosol | 3.1.1.5 | - | -
Phospholipase A2 (phosphatidylethanolamine, n-C16:1) (periplasm) | H2O + phosphatidylethanolamine dihexadec-9enoyl -> H+ + hexadecenoate + 1-Acyl-sn-glycero-3-phosphoethanolamine hexadec-9-enoyl | cytosol | 3.1.1.4 | - | -
Lysophospholipase L1 (2-acylglycerophosphoethanolamine, n-C16:1) (periplasm) | H2O + 1-Acyl-sn-glycero-3-phosphoethanolamine hexadec-9-enoyl -> H+ + Glycerophosphoethanolamine + hexadecenoate | cytosol | 3.1.1.5 | - | -
CDP-diacylglycerol synthetase (n-C18:0) | CTP + 1,2-dioctadecanoyl-sn-glycerol 3-phosphate <-> PPi + CDP-1,2-dioctadecanoylglycerol | cytosol | 2.7.7.41 | - | -
Phosphatidylglycerol synthase (n-C18:0) | Glycerol-3-phosphate + CDP-1,2-dioctadecanoylglycerol <-> CMP + Phosphatidylglycerophosphate dioctadecanoyl | cytosol | 2.7.8.5 | - | -
Phosphatidylserine syntase (n-C18:0) | L-Serine + CDP-1,2-dioctadecanoylglycerol -> CMP + H+ + phosphatidylserine dioctadecanoyl | cytosol | 2.7.8.8 | - | -
Phosphatidylserine decarboxylase (n-C18:0) | 2 H+ + phosphatidylserine dioctadecanoyl <-> CO2 + phosphatidylethanolamine dioctadecanoyl | cytosol | 4.1.1.65 | - | -
Phospholipase A1 (phosphatidylethanolamine, n-C18:0) (periplasm) | H2O + phosphatidylethanolamine dioctadecanoyl -> H+ + ocdca + 2-Acyl-sn-glycero-3-phosphoethanolamine (n-C18:0) | cytosol | 3.1.1.32 | - | -
fatty-acid-CoA ligase (octadecanoate transport via vectoral Co-A coupling) | ATP + CoA + H+ + ocdca -> PPi + AMP + strcoa | cytosol | 6.2.1.3 | - | -
G3POA_BS | Glycerol-3-phosphate + 0.1 Palmitoyl-CoA + 0.03 strcoa + 0.03 Myristoyl-CoA + 0.07 fa11coa + 0.17 fa12coa + 0.01 fa1coa + 0.2 fa3coa + 0.34 fa4coa + 0.05 fa6coa <-> CoA + 0.01 1ag3p_BS | cytosol | 2.3.1.15 | - | -
glycerol-3-phosphate O-acyltransferase | Glycerol-3-phosphate + 0.1 Palmitoyl-CoA + 0.03 strcoa + 0.03 Myristoyl-CoA + 0.07 Iso-C17:0 CoA + 0.17 Anteiso-C17:0 CoA + 0.01 Iso-C14:0 CoA + 0.2 Iso-C15:0 CoA + 0.34 Anteiso-C15:0 CoA + 0.05 Iso-C16:0 CoA <-> CoA + 0.01 1ag3p_BS | cytosol | 2.3.1.15 | - | -
stearoyl-1-acylglycerol-3-phosphate O-acyltransferase | strcoa + 1-octadecanoyl-sn-glycerol 3-phosphate -> CoA + 1,2-dioctadecanoyl-sn-glycerol 3-phosphate | cytosol | 2.3.1.51 | - | -
Phospholipase A1 (phosphatidate, n-C18:0) (periplasm) | H2O + 1,2-dioctadecanoyl-sn-glycerol 3-phosphate -> H+ + ocdca + 2-octadecanoyl-sn-glycerol 3-phosphate | cytosol | 3.1.1.32 | - | -
Phospholipase A2 (phosphatidylethanolamine, n-C18:0) (periplasm) | H2O + phosphatidylethanolamine dioctadecanoyl <-> 3 H+ + ocdca + L-2-Lysophosphatidylethanolamine | cytosol | 3.1.1.4 | - | -
Lysophospholipase L1 (2-acylglycerophosphoethanolamine, n-C18:0) (periplasm) | H2O + H+ + L-2-Lysophosphatidylethanolamine -> Glycerophosphoethanolamine + ocdca | cytosol | 3.1.1.5 | - | -
Lysophospholipase L1 (2-acylglycerophosphoethanolamine, n-C18:1) (periplasm) | H2O + L-2-Lysophosphatidylethanolamine -> H+ + Glycerophosphoethanolamine + octadecenoate | cytosol | 3.1.1.5 | - | -
fatty-acid-CoA ligase (octadecenoate transport via vectoral Co-A coupling) | ATP + CoA + H+ + octadecenoate -> PPi + AMP + Octadecenoyl-CoA | cytosol | 6.2.1.3 | - | -
Lysophospholipase L2 (2-acylglycerophosphotidate, n-C18:0) | H2O + 2-octadecanoyl-sn-glycerol 3-phosphate -> H+ + Glycerol-3-phosphate + ocdca | cytosol | 3.1.1.5 | - | -
glycerol-3-phosphate acyltransferase (C12:0) | Glycerol-3-phosphate + Dodecanoyl-ACP -> ACP + 1-dodecanoyl-sn-glycerol 3-phosphate | cytosol | 2.3.1.15 | - | -
tetradecanoyl-ACP:[acyl-carrier-protein] transferase | CoA + Myristoyl-ACP <-> Myristoyl-CoA + ACP | cytosol | 2.3.1.1 | - | -
myristoyl-glycerol-3-phosphate O-acyltransferase | Glycerol-3-phosphate + Myristoyl-CoA -> CoA + 1-tetradecanoyl-sn-glycerol 3-phosphate | cytosol | 2.3.1.15 | - | -
1-tetradecanoyl-sn-glycerol 3-phosphate O-acyltransferase (n-C14:0) | Myristoyl-ACP + 1-tetradecanoyl-sn-glycerol 3-phosphate -> ACP + 1,2-ditetradecanoyl-sn-glycerol 3-phosphate | cytosol | 2.3.1.51 | - | -
1-tetradec-7-enoyl-sn-glycerol 3-phosphate O-acyltransferase (n-C14:1) | Tetradecenoyl-ACP + 1-tetradec-7-enoyl-sn-glycerol 3-phosphate <-> ACP + 1,2-ditetradec-7-enoyl-sn-glycerol 3-phosphate | cytosol | 2.3.1.51 | - | -
1-octadec-7-enoyl-sn-glycerol 3-phosphate O-acyltransferase (n-C18:1) | Octadecenoyl-ACP + 1-octadec-11-enoyl-sn-glycerol 3-phosphate <-> ACP + 1,2-dioctadec-11-enoyl-sn-glycerol 3-phosphate | cytosol | 2.3.1.51 | - | -
glycerol-3-phosphate acyltransferase (C14:1) | Glycerol-3-phosphate + Tetradecenoyl-ACP <-> ACP + 1-tetradec-7-enoyl-sn-glycerol 3-phosphate | cytosol | 2.3.1.15 | - | -
glycerol-3-phosphate acyltransferase (C18:1) | Glycerol-3-phosphate + Octadecenoyl-ACP <-> ACP + 1-octadec-11-enoyl-sn-glycerol 3-phosphate | cytosol | 2.3.1.15 | - | -
Lysophospholipase L1 (2-acylglycerophosphotidate, n-C18:1) (periplasm) | H2O + 1-octadec-11-enoyl-sn-glycerol 3-phosphate -> H+ + Glycerol-3-phosphate + octadecenoate | cytosol | 3.1.1.5 | - | -
glycerol-3-phosphate acyltransferase (C14:0) | Glycerol-3-phosphate + Myristoyl-ACP -> ACP + 1-tetradecanoyl-sn-glycerol 3-phosphate | cytosol | 2.3.1.15 | - | -
Lysophospholipase L1 (2-acylglycerophosphotidate, n-C14:0) (periplasm) | H2O + 1-tetradecanoyl-sn-glycerol 3-phosphate -> H+ + Glycerol-3-phosphate + Myristic acid | cytosol | 3.1.1.5 | - | -
glycerol-3-phosphate acyltransferase (C16:0) | Glycerol-3-phosphate + Palmitoyl-ACP -> ACP + 1-hexadecanoyl-sn-glycerol 3-phosphate | cytosol | 2.3.1.15 | - | -
1-hexadecanoyl-sn-glycerol 3-phosphate O-acyltransferase (n-C16:0) | Palmitoyl-ACP + 1-hexadecanoyl-sn-glycerol 3-phosphate -> ACP + 1,2-dihexadecanoyl-sn-glycerol 3-phosphate | cytosol | 2.3.1.51 | - | -
Phospholipase A1 (phosphatidate, n-C16:0) (periplasm) | H2O + 1,2-dihexadecanoyl-sn-glycerol 3-phosphate -> H+ + Palmitate + 2-hexadecanoyl-sn-glycerol 3-phosphate | cytosol | 3.1.1.32 | - | -
Lysophospholipase L2 (2-acylglycerophosphotidate, n-C16:0) | H2O + 2-hexadecanoyl-sn-glycerol 3-phosphate -> H+ + Glycerol-3-phosphate + Palmitate | cytosol | 3.1.1.5 | - | -
glycerol-3-phosphate acyltransferase (C16:1) | Glycerol-3-phosphate + Hexadecenoyl-ACP -> ACP + 1-hexadec-9-enoyl-sn-glycerol 3-phosphate | cytosol | 2.3.1.15 | - | -
1-hexadec-7-enoyl-sn-glycerol 3-phosphate O-acyltransferase (n-C16:1) | Hexadecenoyl-ACP + 1-hexadec-9-enoyl-sn-glycerol 3-phosphate -> ACP + 1,2-dihexadec-9-enoyl-sn-glycerol 3-phosphate | cytosol | 2.3.1.51 | - | -
Phospholipase A1 (phosphatidate, n-C16:1) (periplasm) | H2O + 1,2-dihexadec-9-enoyl-sn-glycerol 3-phosphate -> H+ + hexadecenoate + 2-hexadec-9-enoyl-sn-glycerol 3-phosphate | cytosol | 3.1.1.32 | - | -
Lysophospholipase L2 (2-acylglycerophosphotidate, n-C16:1) | H2O + 2-hexadec-9-enoyl-sn-glycerol 3-phosphate -> H+ + Glycerol-3-phosphate + hexadecenoate | cytosol | 3.1.1.5 | - | -
glycerol-3-phosphate acyltransferase (C18:0) | Glycerol-3-phosphate + Octadecanoyl-ACP -> ACP + 1-octadecanoyl-sn-glycerol 3-phosphate | cytosol | 2.3.1.15 | - | -
1-octadecanoyl-sn-glycerol 3-phosphate O-acyltransferase (n-C18:0) | Octadecanoyl-ACP + 1-octadecanoyl-sn-glycerol 3-phosphate -> ACP + 1,2-dioctadecanoyl-sn-glycerol 3-phosphate | cytosol | 2.3.1.51 | - | -
Phospholipase A2 (phosphatidate, n-C18:0) (periplasm) | H2O + 1,2-dioctadecanoyl-sn-glycerol 3-phosphate -> H+ + ocdca + 1-octadecanoyl-sn-glycerol 3-phosphate | cytosol | 3.1.1.4 | - | -
Lysophospholipase L1 (2-acylglycerophosphotidate, n-C18:0) (periplasm) | H2O + 1-octadecanoyl-sn-glycerol 3-phosphate -> H+ + Glycerol-3-phosphate + ocdca | cytosol | 3.1.1.5 | - | -
Phosphatidylglycerol synthase (n-C18:1) | Glycerol-3-phosphate + CDP-1,2-dioctadec-11-enoylglycerol <-> CMP + Phosphatidylglycerophosphate dioctadec-11-enoyl | cytosol | 2.7.8.5 | - | -
palmitoyl-glycerol-3-phosphate O-acyltransferase | Glycerol-3-phosphate + Palmitoyl-CoA -> CoA + 1-hexadecanoyl-sn-glycerol 3-phosphate | cytosol | 2.3.1.15 | - | -
Lysophospholipase L1 (2-acylglycerophosphotidate, n-C16:0) (periplasm) | H2O + 1-hexadecanoyl-sn-glycerol 3-phosphate -> H+ + Glycerol-3-phosphate + Palmitate | cytosol | 3.1.1.5 | - | -
isoheptadecanoyl-glycerol-3-phosphate O-acyltransferase | Glycerol-3-phosphate + fa11coa -> CoA + 1-isoheptadecanoyl-sn-glycerol 3-phosphate | cytosol | 2.3.1.15 | - | -
isoheptadecanoyl-1-acylglycerol-3-phosphate O-acyltransferase | fa11coa + 1-isoheptadecanoyl-sn-glycerol 3-phosphate -> CoA + 1,2-diisoheptadecanoyl-sn-glycerol 3-phosphate | cytosol | 2.3.1.51 | - | -
isoheptadecanoyl-phosphatidate cytidylyltransferase | CTP + 1,2-diisoheptadecanoyl-sn-glycerol 3-phosphate <-> PPi + CDP-1,2-diisoheptadecanoylglycerol | cytosol | 2.7.7.41 | - | -
isoheptadecanoyl-CDPdiacylglycerol-serine O-phosphatidyltransferase | L-Serine + CDP-1,2-diisoheptadecanoylglycerol -> CMP + H+ + Diisoheptadecanoylphosphatidylserine | cytosol | 2.7.8.8 | - | -
isoheptadecanoyl-CDPdiacylglycerol:sn-glycerol-3-phosphate 3-phosphatidyltransferase | Glycerol-3-phosphate + CDP-1,2-diisoheptadecanoylglycerol -> CMP + Diisoheptadecanoylphosphatidylglycerophosphate | cytosol | 2.7.8.5 | - | -
anteisoheptadecanoyl-glycerol-3-phosphate O-acyltransferase | Glycerol-3-phosphate + fa12coa -> CoA + 1-anteisoheptadecanoyl-sn-glycerol 3-phosphate | cytosol | 2.3.1.15 | - | -
anteisoheptadecanoyl-1-acylglycerol-3-phosphate O-acyltransferase | fa12coa + 1-anteisoheptadecanoyl-sn-glycerol 3-phosphate -> CoA + 1,2-dianteisoheptadecanoyl-sn-glycerol 3-phosphate | cytosol | 2.3.1.51 | - | -
anteisoheptadecanoyl-phosphatidate cytidylyltransferase | CTP + 1,2-dianteisoheptadecanoyl-sn-glycerol 3-phosphate <-> PPi + CDP-1,2-dianteisoheptadecanoylglycerol | cytosol | 2.7.7.41 | - | -
anteisoheptadecanoyl-CDPdiacylglycerol-serine O-phosphatidyltransferase | L-Serine + CDP-1,2-dianteisoheptadecanoylglycerol -> CMP + H+ + Dianteisoheptadecanoylphosphatidylserine | cytosol | 2.7.8.8 | - | -
anteisoheptadecanoyl-CDPdiacylglycerol:sn-glycerol-3-phosphate 3-phosphatidyltransferase | Glycerol-3-phosphate + CDP-1,2-dianteisoheptadecanoylglycerol -> CMP + Dianteisoheptadecanoylphosphatidylglycerophosphate | cytosol | 2.7.8.5 | - | -
isotetradecanoyl-glycerol-3-phosphate O-acyltransferase | Glycerol-3-phosphate + fa1coa -> CoA + 1-isotetradecanoyl-sn-glycerol 3-phosphate | cytosol | 2.3.1.15 | - | -
isotetradecanoyl-1-acylglycerol-3-phosphate O-acyltransferase | fa1coa + 1-isotetradecanoyl-sn-glycerol 3-phosphate -> CoA + 1,2-diisotetradecanoyl-sn-glycerol 3-phosphate | cytosol | 2.3.1.51 | - | -
isotetradecanoyl-phosphatidate cytidylyltransferase | CTP + 1,2-diisotetradecanoyl-sn-glycerol 3-phosphate <-> PPi + CDP-1,2-diisotetradecanoylglycerol | cytosol | 2.7.7.41 | - | -
isotetradecanoyl-CDPdiacylglycerol-serine O-phosphatidyltransferase | L-Serine + CDP-1,2-diisotetradecanoylglycerol -> CMP + H+ + Diisotetradecanoylphosphatidylserine | cytosol | 2.7.8.8 | - | -
isotetradecanoyl-CDPdiacylglycerol:sn-glycerol-3-phosphate 3-phosphatidyltransferase | Glycerol-3-phosphate + CDP-1,2-diisotetradecanoylglycerol -> CMP + Diisotetradecanoylphosphatidylglycerophosphate | cytosol | 2.7.8.5 | - | -
isopentadecanoyl-glycerol-3-phosphate O-acyltransferase | Glycerol-3-phosphate + fa3coa -> CoA + 1-isopentadecanoyl-sn-glycerol 3-phosphate | cytosol | 2.3.1.15 | - | -
isopentadecanoyl-1-acylglycerol-3-phosphate O-acyltransferase | fa3coa + 1-isopentadecanoyl-sn-glycerol 3-phosphate -> CoA + 1,2-diisopentadecanoyl-sn-glycerol 3-phosphate | cytosol | 2.3.1.51 | - | -
isopentadecanoyl-phosphatidate cytidylyltransferase | CTP + 1,2-diisopentadecanoyl-sn-glycerol 3-phosphate <-> PPi + CDP-1,2-diisopentadecanoylglycerol | cytosol | 2.7.7.41 | - | -